Ubiquinone and other terpenoid-quinone biosynthesis in Aeromonas veronii AMC35
Subsystem of AGORA2 Aeromonas veronii AMC35, a genome-scale metabolic model of Aeromonas veronii AMC35, version 2.01. It holds 25 reactions and 20 genes.

reaction | equation | compartment | EC | gene rule | PMID
Chorismate pyruvate lyase | chorismate => 4-hydroxybenzoate + Pyruvate | cytosol | 4.1.3.40 | 1073385.3.586_1.peg | -
Hydroxybenzoate octaprenyltransferase | 4-hydroxybenzoate + all-trans-Octaprenyl diphosphate => 3-Octaprenyl-4-hydroxybenzoate + Diphosphate | cytosol | 2.5.1.39 | 1073385.3.587_4.peg | -
Octaprenyl-hydroxybenzoate decarboxylase | 3-Octaprenyl-4-hydroxybenzoate + proton => 2-Octaprenylphenol + Carbon dioxide | cytosol | 4.1.1.- | 1073385.3.516_6.peg | -
R04987 | 2-Octaprenylphenol + proton + Nicotinamide adenine dinucleotide phosphate - reduced + O2 => 2-Octaprenyl-6-hydroxyphenol + Water + Nicotinamide adenine dinucleotide phosphate | cytosol | 1.14.13.- | 1073385.3.3028.peg or 1073385.3.3567.peg | -
2-octaprenyl-6-hydroxyphenol methylase | 2-Octaprenyl-6-hydroxyphenol + S-Adenosyl-L-methionine => 2-Octaprenyl-6-methoxyphenol + S-Adenosyl-L-homocysteine + proton | cytosol | 2.1.1.222, 2.1.1.64 | 1073385.3.2557_11.peg or 1073385.3.2557_11.peg | -
2-octaprenyl-6-methoxyphenol hydroxylase | 2-Octaprenyl-6-methoxyphenol + O2 => 2-Octaprenyl-6-methoxy-1,4-benzoquinone + Water | cytosol | 1.14.13.- | 1073385.3.3029.peg | -
2-octaprenyl-6-methoxyphenol hydroxylase (anaerobic) | 2-Octaprenyl-6-methoxyphenol + 2 ATP + 3 Water + Nicotinamide adenine dinucleotide => 2-Octaprenyl-6-methoxy-1,4-benzoquinol + 2 ADP + 3 proton + Nicotinamide adenine dinucleotide - reduced + 2 hydrogenphosphate | cytosol | 1.14.13.- | - | -
2-Octaprenyl-6-methoxy-benzoquinol methylase | 2-Octaprenyl-6-methoxy-1,4-benzoquinol + S-Adenosyl-L-methionine => 2-Octaprenyl-3-methyl-6-methoxy- 1,4-benzoquinol + S-Adenosyl-L-homocysteine + proton | cytosol | 2.1.1.201 | - | -
2-Octaprenyl-3-methyl-6-methoxy-1,4-benzoquinol hydroxylase (anaerobic) | 2-Octaprenyl-3-methyl-6-methoxy- 1,4-benzoquinol + 2 ATP + 3 Water + Nicotinamide adenine dinucleotide => 2-Octaprenyl-3-methyl-5-hydroxy-6-methoxy-1,4-benzoquinol + 2 ADP + 3 proton + Nicotinamide adenine dinucleotide - reduced + 2 hydrogenphosphate | cytosol | 1.14.13.- | - | -
3-Dimethylubiquinonol 3-methyltransferase | 2-Octaprenyl-3-methyl-5-hydroxy-6-methoxy-1,4-benzoquinol + S-Adenosyl-L-methionine => S-Adenosyl-L-homocysteine + proton + Ubiquinol-8 | cytosol | 2.1.1.64 | - | -
S-adenosylmethione:2-demthylmenaquinone methyltransferase (menaquinone 8) | 2-Demethylmenaquinone 8 + S-Adenosyl-L-methionine <=> S-Adenosyl-L-homocysteine + proton + Menaquinone 8 | cytosol | - | 1073385.3.495.peg | -
3-demethylubiquinone-9 3-o-methyltransferase | S-Adenosyl-L-methionine + 2-Octaprenyl-3-methyl-5-hydroxy-6-methoxy-1,4-benzoquinone <=> S-Adenosyl-L-homocysteine + Ubiquinone-8 | cytosol | 2.1.1.64 | 1073385.3.2557_11.peg or 1073385.3.2557_11.peg | -
2-Octaprenylphenol hydroxylase (anaerobic) | 2-Octaprenylphenol + 2 ATP + 3 Water + Nicotinamide adenine dinucleotide => 2-Octaprenyl-6-hydroxyphenol + 2 ADP + 3 proton + Nicotinamide adenine dinucleotide - reduced + 2 hydrogenphosphate | cytosol | - | - | -
isochorismate synthase | chorismate <=> Isochorismate | cytosol | 5.4.99.6 | 1073385.3.4011.peg | -
2-succinyl-5-enolpyruvyl-6-hydroxy-3-cyclohexene-1-carboxylic-acid synthase | 2-Oxoglutarate + proton + Isochorismate => 2-Succinyl-5-enolpyruvyl-6-hydroxy-3-cyclohexene-1-carboxylate + Carbon dioxide | cytosol | 2.2.1.9 | 1073385.3.4012.peg | -
2-succinyl-6-hydroxy-2,4-cyclohexadiene-1-carboxylate synthase | 2-Succinyl-5-enolpyruvyl-6-hydroxy-3-cyclohexene-1-carboxylate => 2-Succinyl-6-hydroxy-2,4-cyclohexadiene-1-carboxylate + Pyruvate | cytosol | 4.2.99.20 | 1073385.3.4013.peg | -
O-succinylbenzoate-CoA synthase | 2-Succinyl-6-hydroxy-2,4-cyclohexadiene-1-carboxylate => Water + o-Succinylbenzoate | cytosol | 4.2.1.- | 1073385.3.4015.peg | -
o-succinylbenzoate-CoA ligase | ATP + Coenzyme A + o-Succinylbenzoate => AMP + Diphosphate + O-Succinylbenzoyl-CoA | cytosol | 6.2.1.26 | 1073385.3.4016.peg | -
1,4-dihydroxy-2-naphthoyl-CoA synthase | proton + O-Succinylbenzoyl-CoA => 1,4-Dihydroxy-2-naphthoyl-CoA + Water | cytosol | - | HMPREF1170_RS20130 or (WP_005360102.1 or HMPREF1170_RS11430) | -
1,4-dihydroxy-2-naphthoyl-CoA hydrolase | 1,4-Dihydroxy-2-naphthoyl-CoA + Water => Coenzyme A + 1,4-Dihydroxy-2-naphthoate + proton | cytosol | - | 1073385.3.2947.peg | -
1,4-dihydroxy-2-naphthoate octaprenyltransferase (EC 2.5.1.74) | 1,4-Dihydroxy-2-naphthoate + Phytyl diphosphate <=> Carbon dioxide + Demethylphylloquinone + proton + Diphosphate | cytosol | 2.5.1.74 | WP_005363134.1 | -
1,4-dihydroxy-2-naphthoate octaprenyltransferase | 1,4-Dihydroxy-2-naphthoate + all-trans-Octaprenyl diphosphate => 2-Demethylmenaquinone 8 + Carbon dioxide + proton + Diphosphate | cytosol | - | 1073385.3.4010.peg | -
1,4-dihydroxy-2-naphthoate octaprenyltransferase | 1,4-Dihydroxy-2-naphthoate + proton + all-trans-Octaprenyl diphosphate => 2-Demethylmenaquinol 8 + Carbon dioxide + Diphosphate | cytosol | 2.5.1.74 | WP_005363134.1 | -
S-adenosylmethione:2-demthylmenaquinole methyltransferase (menaquinone 8) | 2-Demethylmenaquinol 8 + S-Adenosyl-L-methionine => S-Adenosyl-L-homocysteine + proton + Menaquinol 8 | cytosol | 2.1.1.163 | - | -
naphthoate synthase | O-Succinylbenzoyl-CoA => Coenzyme A + 1,4-Dihydroxy-2-naphthoate | cytosol | 4.1.3.36 | 1073385.3.4014.peg | -

Genes: 1073385.3.3029.peg, 1073385.3.495.peg, 1073385.3.586_1.peg, WP_005363134.1, 1073385.3.4010.peg, HMPREF1170_RS20130, WP_005360102.1, HMPREF1170_RS11430, 1073385.3.2557_11.peg, 1073385.3.587_4.peg, 1073385.3.4011.peg, 1073385.3.2947.peg, 1073385.3.3028.peg, 1073385.3.3567.peg, 1073385.3.4014.peg, 1073385.3.516_6.peg, 1073385.3.4012.peg, 1073385.3.4013.peg, 1073385.3.4016.peg, 1073385.3.4015.peg